A KEGG organism pathway
Organism: Cupriavidus sp. EM10 (Prokaryotes > Bacteria > Betaproteobacteria > Cupriavidus)
The steps and any description are KEGG's general ones. This genome's genes are matched to them by orthology.
Only part of this genome's gene assignments is listed here.

Reactions:
  O-1-Alk-1-enyl-2-acyl-sn-glycero-3-phosphoethanolamine => 1-Alkenyl-2-acylglycerol. O-1-Alk-1-enyl-2-acyl-sn-glycero-3-phosphoethanolamine + H2O <=> 1-Alkenyl-2-acylglycerol + Ethanolamine phosphate (R07381, EC 3.1.4.3). Catalysed by phospholipase C: KLP38_17385.
  O-1-Alk-1-enyl-2-acyl-sn-glycero-3-phosphoethanolamine => 2-Acyl-1-(1-alkenyl)-sn-glycero-3-phosphate. O-1-Alk-1-enyl-2-acyl-sn-glycero-3-phosphoethanolamine + H2O <=> 2-Acyl-1-(1-alkenyl)-sn-glycero-3-phosphate + Ethanolamine (R07385, EC 3.1.4.4). Catalysed by phospholipase D1/2: KLP38_28215.

This pathway is Ether lipid metabolism - Cupriavidus sp. EM10.
KEGG pathway cupe00565
Class: Metabolism > Lipid metabolism
